Exchange and demand reactions in an organism or community that the file does not name
Subsystem of Cbuty.tcds.top4.gramPosN.cim8.manual (NoraBeier/cAAMsGEMs_of_SIHUMIx), a genome-scale metabolic model of an organism or community that the file does not name. It holds 192 reactions.

Boundary reactions, cytosol, leaves the system: 4-Hydroxy-benzyl alcohol; 4-hydroxy-5-methyl-3(2H)-furanone; Molybdate; Siroheme.

Boundary reactions, extracellular space, leaves the system: (R)-Propane-1,2-diol; 1,4-alpha-D-glucan; 1,5-Diaminopentane; 2,3-diaminopropionate; 2-Aminoethylphosphonate; 2 Hydroxymethyl phenol; 2-Phosphoglycolate; 3 AMP; 3 CMP; 3-Methylbutanoic acid; 3 UMP; 4-Amino-5-hydroxymethyl-2-methylpyrimidine; 4-Hydroxybenzoate; Trans 4 Hydroxy L proline; 5-Dehydro-D-gluconate; 5-Methylthio-5-deoxy-D-ribulose 1-phosphate; L-alanine-D-glutamate-meso-2,6-diaminoheptanedioate-D-alanine; 3 Hydroxy 4Z decenic acid; 4-aminobenzoate-glutamate; L Arabinitol; Acetate; Acetaldehyde; N-Acetyl-D-glucosamine; N-Acetyl-D-mannosamine; N-Acetylneuraminate; R Acetoin; Adenine; Ala L asp L; Ala L glu L; L-Alanine; Allantoin; Arbutin; L-Ascorbate; Butyrate (n-C4:0); Butanesulfonate; Benzoate; Cellobiose; Cys Gly; Choline; Cytidine; 2,3-dihydroxybenzoate; Deoxycytidine; Dextrin; Deoxyribose; Ethanolamine; Ethanesulfonate; Ethanol; Flavin adenine dinucleotide oxidized; Formaldehyde; Ferrypyoverdine P putida KT2440 specific; FMN; Formate; L-fuculose; Fumarate; Beta D-Galactose; D-Galactose; Galactomannan(n=4 repeat units mannose, alpha-1,4 man); Galactomannan(n=6 repeat units mannose, alpha-1,4 man); Galactitol; D-Galacturonate; D-Glucosamine; Glycolaldehyde; Alpha D-glucose; Glucomannan (n=4 repeat units, glc beta-1,4 man); Glucomannan (n=6 repeat units, glc beta-1,4 man); D-Gluconate; D-Glucuronate; Beta-1,3/1,4-glucan (Barley, n=4, Glc beta1->3,4 Glc); Beta-1,3/1,4-glucan (Barley, n=6, Glc beta1->3,4 Glc); Gly asn L; Gly asp L; Gly glu L; Gly pro L C7H12N2O3; D-Glyceraldehyde; Glycine betaine; Glycerol 3-phosphate; Oxidized glutathione; Reduced glutathione; Guanine; Hydrogen peroxide; Hydrogen sulfide; H+; Hydroxylamine; Hydroquinone; Hypoxanthine; Isobutyrate; Isethionate; D-Lactate; Lactose; Laminaribiose; Alpha Methyl D glucoside; L-Malate; Maltose; Maltoheptaose; Maltohexaose; Maltotriose; Maltotetraose; D-Mannose; 2(alpha-D-Mannosyl)-D-glycerate; Beta Methylglucoside; Melibiose; Met L ala L C8H16N2O3S; L Methionine S oxide; D-Mannitol; Methanesulfonate; (2R,4S)-2-methyl-2,3,3,4-tetrahydroxytetrahydrofuran; Nitrite; Nitrate; Nitric oxide; O2; Ornithine; Phenylacetaldehyde; Propionate (n-C3:0); Propanoyl phosphate; Diphosphate; Proline-histidine-glutamine tripeptide; Putrescine; Pyoverdine P putida specific; Pyruvate; Raffinose; D-Ribose; Sulfur; Salicin; D-Sorbitol; Selenate; Serine-glutamine-glycine tripeptide; Selenite; Sulfite; Spermidine; Sucrose; Sulfoacetate; Thymine; Thymidine; Trehalose; Thiosulfate; Uracil; Uridine; Xanthine; Xylotriose; Xylan (4 backbone units, 1 glcur side chain); Xylobiose; Agmatine.

Boundary reactions, extracellular space, both ways: L-Arabinose; L-Arginine; L-Asparagine; L-Aspartate; Biotin; Calcium; Chloride; CO2; Co2+; Copper; L-Cysteine; Fe2+; Iron (Fe3+); Folate; D-Fructose; D-Glucose; L-Glutamine; L-Glutamate; Glycine; Glycerol; Hydrogen; H2O; L-Histidine; L-Isoleucine; Potassium; L-Leucine; L-Lysine; L-Methionine; Magnesium; Manganese; Molybdate; Ammonium; L-Phenylalanine; Phosphate; L-Proline; Riboflavin; L-Serine; Sulfate; Starch; Thiamin; L-Threonine; L-Tryptophan; L-Tyrosine; L-Valine; D-Xylose; Zinc.